Propanoate metabolism in Helicobacter pylori UM066
Subsystem of 1321940.5 (emmamglass/PATHGENN), a genome-scale metabolic model of Helicobacter pylori UM066. It holds 6 reactions and 10 genes.
The model file names no subsystems; reactions are grouped by the subsystem or pathway that their identifiers have in BiGG, VMH, KEGG or MetaCyc, so a group may be only a fragment of its pathway.
The model names genes by KEGG entries, such as hef:HPF16_0581. These are probably homologs, not this organism's own genes.

1. 2-Methylisocitrate Dehydratase, EC 4.2.1.99
   cis-2-Methylaconitate + H2O <=> Methylisocitrate  (cytosol)
   Genes: hef:HPF16_0581 or hpyu:K751_08700

2. 2-oxobutanoate:ferredoxin 2-oxidoreductase (CoA-propanoylating), EC 1.2.7.1, 1.2.7.2
   2-Oxobutyrate + CoA + 2 Oxidizedferredoxin <=> Propionyl-CoA + CO2 + H+ + 2 Reducedferredoxin  (cytosol)
   Genes: hef:HPF16_1051 or hpyu:K751_02085 or hpyu:K751_02090 or hef:HPF16_1052

3. Propionyladenylate:Coa Propionyltransferase, EC 6.2.1.1, 6.2.1.17
   CoA + Propionyladenylate <=> AMP + H+ + Propionyl-CoA  (cytosol)
   Genes: hpyu:K751_05445 or lok:Loa_02491

4. PTAALT-RXN, EC 2.3.1.-, 2.3.1.222, 2.3.1.8
   Phosphate + Propionyl-CoA <=> Propionyl phosphate + CoA  (cytosol)
   Genes: hpyu:K751_02920

5. ATP:propanoate phosphotransferase, EC 2.7.2.1, 2.7.2.15
   ATP + Propionate <=> ADP + Propionyl phosphate  (cytosol)
   Genes: hpyu:K751_02925

6. ATP:propanoate adenyltransferase, EC 6.2.1.1, 6.2.1.17
   Propionate + ATP => Propionyladenylate + PPi  (cytosol)
   Genes: hpyu:K751_05445 or lok:Loa_02491